OptFlux repository model iLB1027_lipid: Amino acid metabolism: Homoserine biosynthesis
Organism: an organism that the file does not name
1 reaction and 2 genes.
The model file names no subsystems; reactions are grouped by the subsystem or pathway that their identifiers have in BiGG, VMH, KEGG or MetaCyc, so a group may be only a fragment of its pathway.

reaction | equation | compartment | EC | gene rule | PMID
Homoserine dehydrogenase | H+ + L-Aspartate 4-semialdehyde + NADH ⇌ L-Homoserine + NAD+ | chloroplast | 1.1.1.3 | G_311803 or G_306602 | -